Cardiolipin Biosynthesis CL(16:0/18:2(9Z,12Z)/18:0/22:5(4Z,7Z,10Z,13Z,16Z)) (SMP0206540)

Organism: Homo sapiens
Category: Metabolite Pathway / Metabolic

Reactions among these elements
1. Dihydroxyacetone phosphate + NADH => Glycerol 3-phosphate + NAD; enzyme: Glycerol-3-phosphate dehydrogenase [NAD(+)], cytoplasmic (GPD1)
2. LysoPA(16:0/0:0) + Linoleoyl-CoA => PA(16:0/18:2(9Z,12Z)) + Coenzyme A; enzyme: 1-Acyl-sn-glycerol-3-phosphate acyltransferase epsilon (AGPAT5)
3. Cytidine triphosphate + PA(16:0/18:2(9Z,12Z)) => Pyrophosphate + CDP-DG(16:0/18:2(9Z,12Z)); enzyme: Phosphatidate cytidylyltransferase 2 (CDS2)
4. CDP-DG(16:0/18:2(9Z,12Z)) + Glycerol 3-phosphate => PGP(16:0/18:2(9Z,12Z)) + Cytidine monophosphate; enzyme: CDP-diacylglycerol--glycerol-3-phosphate 3-phosphatidyltransferase, mitochondrial (PGS1)

Proteins
Glycerol-3-phosphate dehydrogenase [NAD(+)], cytoplasmic (GPD1, P21695); 1-Acyl-sn-glycerol-3-phosphate acyltransferase epsilon (AGPAT5, Q9NUQ2); Phosphatidate cytidylyltransferase 2 (CDS2, O95674); CDP-diacylglycerol--glycerol-3-phosphate 3-phosphatidyltransferase, mitochondrial (PGS1, Q32NB8); Phosphatidylglycerophosphatase and protein-tyrosine phosphatase 1 (PTPMT1, Q8WUK0); Cardiolipin synthase (CRLS1, Q9UJA2); Glycerol-3-phosphate acyltransferase

Genes in the diagram
GPAM

Metabolites
CDP-DG(16:0/18:2(9Z,12Z)); CDP-DG(18:0/22:5(4Z,7Z,10Z,13Z,16Z)); Coenzyme A; Cytidine monophosphate; Cytidine triphosphate; Dihydroxyacetone phosphate; Glycerol 3-phosphate; Hydrogen Ion; Linoleoyl-CoA; LysoPA(16:0/0:0); NAD; NADH; PA(16:0/18:2(9Z,12Z)); PG(16:0/16:0); PGP(16:0/18:2(9Z,12Z)); Phosphate; Pyrophosphate; Water

Summary
Cardiolipin (CL) is an important component of the inner mitochondrial membrane where it constitutes about 20% of the total lipid composition. It is essential for the optimal function of numerous enzymes that are involved in mitochondrial energy metabolism (Wikipedia). Cardiolipin biosynthesis occurs mainly in the mitochondria, but there also exists an alternative synthesis route for CDP-diacylglycerol that takes place in the endoplasmic reticulum. This second route may supplement this pathway. All membrane-localized enzymes are coloured dark green in the image. First, dihydroxyacetone phosphate (or glycerone phosphate) from glycolysis is used by the cytosolic enzyme glycerol-3-phosphate dehydrogenase [NAD(+)] to synthesize sn-glycerol 3-phosphate. Second, the mitochondrial outer membrane enzyme glycerol-3-phosphate acyltransferase esterifies an acyl-group to the sn-1 position of sn-glycerol 3-phosphate to form 1-acyl-sn-glycerol 3-phosphate (lysophosphatidic acid or LPA). Third, the enzyme 1-acyl-sn-glycerol-3-phosphate acyltransferase converts LPA into phosphatidic acid (PA or 1,2-diacyl-sn-glycerol 3-phosphate) by esterifying an acyl-group to the sn-2 position of the glycerol backbone. PA is then transferred to the inner mitochondrial membrane to continue cardiolipin synthesis. Fourth, magnesium-dependent phosphatidate cytidylyltransferase catalyzes the conversion of PA into CDP-diacylglycerol. Fifth, CDP-diacylglycerol--glycerol-3-phosphate 3-phosphatidyltransferase synthesizes phosphatidylglycerophosphate (PGP). Sixth, phosphatidylglycerophosphatase and protein-tyrosine phosphatase dephosphorylates PGP to form phosphatidylglycerol (PG). Last, cardiolipin synthase catalyzes the synthesis of cardiolipin by transferring a phosphatidyl group from a second CDP-diacylglycerol to PG. It requires a divalent metal cation cofactor.

References
PMID 16678169, PMID 21173190, PMID 22409430, PMID 18238778, PMID 24549054, PMID 7772607, PMID 14702039, PMID 17974005